Citric Acid Cycle in Escherichia coli str. K-12 substr. MG1655
Subsystem of E. coli pyk5h (JBEI/jqmm), a genome-scale metabolic model of Escherichia coli str. K-12 substr. MG1655. It holds 13 reactions and 25 genes.

- Citrate → Isocitrate in the cytosol. Aconitate hydratase (EC 4.2.1.3), encoded by acnA [b1276] or acnB [b0118].
- Isocitrate + Nicotinamide adenine dinucleotide phosphate → 2 Oxoglutarate + CO2 + Nicotinamide adenine dinucleotide phosphate reduced in the cytosol. Isocitrate dehydrogenase (NADP) (EC 1.1.1.42), encoded by icd [b1136].
- 2 Oxoglutarate + Coenzyme A + Nicotinamide adenine dinucleotide → CO2 + Nicotinamide adenine dinucleotide reduced + Succinyl CoA in the cytosol. 2-Oxogluterate dehydrogenase (EC 1.2.1.52, 1.2.4.2, 1.8.1.4), encoded by lpd [b0116] and sucA [b0726] and sucB [b0727].
- ATP + Coenzyme A + Succinate ⇌ ADP + Phosphate + Succinyl CoA in the cytosol. Succinyl-CoA synthetase (ADP-forming) (EC 6.2.1.5), encoded by sucC [b0728] and sucD [b0729].
- Citrate → Acetate + Oxaloacetate in the cytosol. Citrate lyase (EC 4.1.3.6), encoded by citF [b0615] and citE [b0616] and citD [b0617].
- Acetyl CoA + H2O + Oxaloacetate → Citrate + Coenzyme A + H in the cytosol. Citrate synthase (EC 2.3.3.1, 2.3.3.16, 2.3.3.3), encoded by gltA [b0720].
- L Malate + Nicotinamide adenine dinucleotide ⇌ H + Nicotinamide adenine dinucleotide reduced + Oxaloacetate in the cytosol. Malate dehydrogenase (EC 1.1.1.299, 1.1.1.37), encoded by mdh [b3236].
- Fumarate + Menaquinol 8 → Menaquinone 8 + Succinate in the cytosol. Fumarate reductase, encoded by frdD [b4151] and frdC [b4152] and frdB [b4153] and frdA [b4154].
- L Malate + Menaquinone 8 → Menaquinol 8 + Oxaloacetate in the cytosol. Malate dehydrogenase (menaquinone 8 as acceptor), encoded by mqo [b2210].
- Flavin adenine dinucleotide oxidized + Succinate → Flavin adenine dinucleotide reduced + Fumarate in the cytosol. SUCD1i, encoded by sdhC [b0721] and sdhD [b0722] and sdhA [b0723] and sdhB [b0724].
- 2 Demethylmenaquinol 8 + Fumarate → 2 Demethylmenaquinone 8 + Succinate in the cytosol. Fumarate reductase (EC 1.3.99.1), encoded by frdD [b4151] and frdC [b4152] and frdB [b4153] and frdA [b4154].
- Fumarate + H2O → L Malate in the cytosol. Fumarase (EC 4.2.1.2), encoded by fumA [b1612] or fumB [b4122] or fumC [b1611].
- L Malate + Ubiquinone 8 → Oxaloacetate + Ubiquinol 8 in the cytosol. Malate dehydrogenase (ubiquinone 8 as acceptor), encoded by mqo [b2210].

Genes: acnA, acnB, lpd, sucA, sucB, citF, citE, citD, gltA, frdD, frdC, frdB, frdA, fumA, fumB, fumC, icd, mdh, mqo, sdhC, sdhD, sdhA, sdhB, sucC, sucD